One subsystem of HOT1A3_Genbank_annotations_parsed_by_Pathway_Tools_gapfill_model_SEED_model (wosnat/HOT1A3-model), a genome-scale metabolic model of an organism or community that the file does not name: 6 reactions and 6 genes.
The model file names no subsystems; reactions are grouped by the subsystem or pathway that their identifiers have in BiGG, VMH, KEGG or MetaCyc, so a group may be only a fragment of its pathway.

reaction | equation | compartment | EC | gene rule | PMID
rxn45425_c0 | S-Adenosyl-L-methionine + GTP + A(H2) <=> L-Methionine + H+ + 5'-Deoxyadenosine + an oxidized electron carrier + (8S)-3',8-cyclo-7,8-dihydroguanosine 5'-triphosphate | cytosol_0 | 4.1.99.22 | ACZ81_RS06750 | -
rxn45996_c0 | H2O + (8S)-3',8-cyclo-7,8-dihydroguanosine 5'-triphosphate <=> PPi + 8-amino-2,12,12-trihydroxy-4,4a,5a,6,9,10,11,11a,12,12a-decahydro-[1,3,2]dioxaphosphinino[4',5':5,6]pyrano[3,2-g]pteridine 2-oxide | cytosol_0 | 4.6.1.17 | ACZ81_RS11355 | -
rxn41896_c0 | H2O + 8-amino-2,12,12-trihydroxy-4,4a,5a,6,9,10,11,11a,12,12a-decahydro-[1,3,2]dioxaphosphinino[4',5':5,6]pyrano[3,2-g]pteridine 2-oxide + 2 Thiocarboxylated-MPT-synthases <=> 4 H+ + Molybdopterin + 2 C-terminal Gly-Gly residue | cytosol_0 | 2.8.1.12 | ACZ81_RS11345 | -
adenylyl molybdopterin molybdate molybdate transferase AMP forming | H+ + Molybdate + 5'-O-{[({[(5aR,8R,9aR)-2-amino-4-oxo-6-sulfanyl-7-sulfido-3,5,5a,8,9a,10-hexahydro-4H-pyrano[3,2-g]pteridin-8-yl]methoxy}phosphinato)oxy]phosphinato}adenosine => H2O + AMP + Mo-molybdopterin | cytosol_0 | 2.10.1.1 | ACZ81_RS10885 | -
IscS | L-Cysteine + -Cys- <=> L-Alanine + 3-disulfanylalanine residue | cytosol_0 | 2.8.1.7 | ACZ81_RS13515 or ACZ81_RS13535 | -
L cysteine enzyme cysteine sulfurtransferase | L-Cysteine + -Cys- <=> L-Alanine + C15812 | cytosol_0 | - | ACZ81_RS13515 or ACZ81_RS13535 | -

Genes: ACZ81_RS11345, ACZ81_RS06750, ACZ81_RS11355, ACZ81_RS10885, ACZ81_RS13515, ACZ81_RS13535

Subsystem: molybdenum cofactor biosynthesis